One subsystem of Gut microbiome atlas model msp_0835, a genome-scale metabolic model of Clostridiales bacterium 41 21 two genomes (metagenomic species pangenome msp_0835): 19 reactions.
The model file names no subsystems; reactions are grouped by the subsystem or pathway that their identifiers have in BiGG, VMH, KEGG or MetaCyc, so a group may be only a fragment of its pathway.

- H2O + L-Arginine → NH3 + Citrulline in the cytosol. L-Arginine iminohydrolase (EC 3.5.3.6), no gene assigned.
- L-Arginine + H+ → CO2 + Agmatine in the cytosol. L-Arginine carboxy-lyase (EC 4.1.1.19), no gene assigned.
- H2O + Agmatine → NH3 + N-Carbamoylputrescine in the cytosol. Agmatine iminohydrolase (EC 3.5.3.12), no gene assigned.
- NAD + L-Proline ⇌ NADH + H+ + 1-Pyrroline-5-carboxylate in the cytosol. L-Proline:NAD+ 5-oxidoreductase (EC 1.5.1.2), no gene assigned.
- NADP + L-Proline ⇌ NADPH + H+ + 1-Pyrroline-5-carboxylate in the cytosol. L-Proline:NADP+ 5-oxidoreductase (EC 1.5.1.2), no gene assigned.
- L-Arginine + GABA ⇌ Ornithine + 4-Guanidinobutanoate in the cytosol. L-Arginine:glycine amidinotransferase (EC 2.1.4.1), no gene assigned.
- Ornithine + H+ → CO2 + Putrescine in the cytosol. L-Ornithine carboxy-lyase (EC 4.1.1.17), no gene assigned.
- Acetyl-CoA + Putrescine → CoA + H+ + N-Acetylputrescine in the cytosol. Acetyl-CoA:alkane-alpha,omega-diamine N-acetyltransferase (EC 2.3.1.57), no gene assigned.
- Ornithine + Carbamoylphosphate → Phosphate + 2 H+ + Citrulline in the cytosol. Carbamoyl-phosphate:L-ornithine carbamoyltransferase (EC 2.1.3.3), no gene assigned.
- L-Glutamate + N-Acetylornithine ⇌ Ornithine + N-Acetyl-L-glutamate in the cytosol. N2-Acetyl-L-ornithine:L-glutamate N-acetyltransferase (EC 2.3.1.35), no gene assigned.
- ATP + H+ + N-Acetyl-L-glutamate ⇌ ADP + n-acetylglutamyl-phosphate in the cytosol. ATP:N-acetyl-L-glutamate 5-phosphotransferase (EC 2.7.2.8), no gene assigned.
- NADP + Phosphate + 2-Acetamido-5-oxopentanoate ⇌ NADPH + n-acetylglutamyl-phosphate in the cytosol. N-Acetyl-L-glutamate-5-semialdehyde:NADP+ 5-oxidoreductase (EC 1.2.1.38), no gene assigned.
- 2-Oxoglutarate + N-Acetylornithine ⇌ L-Glutamate + 2-Acetamido-5-oxopentanoate in the cytosol. N2-Acetyl-L-ornithine:2-oxoglutarate aminotransferase (EC 2.6.1.11), no gene assigned.
- ATP + L-Glutamate + H+ ⇌ ADP + L-Glutamyl 5-phosphate in the cytosol. ATP:L-glutamate 5-phosphotransferase (EC 2.7.2.11), no gene assigned.
- NADP + Phosphate + L-Glutamate5-semialdehyde ⇌ NADPH + L-Glutamyl 5-phosphate in the cytosol. L-Glutamate-5-semialdehyde:NADP+ 5-oxidoreductase (phosphorylationg) (EC 1.2.1.41), no gene assigned.
- Acetyl-CoA + L-Glutamate → CoA + H+ + N-Acetyl-L-glutamate in the cytosol. Acetyl-CoA:L-glutamate N-acetyltransferase (EC 2.3.1.1), no gene assigned.
- NAD + trans-4-Hydroxy-L-proline ⇌ NADH + H+ + 3-Hydroxy-L-1-pyrroline-5-carboxylate in the cytosol. trans-4-Hydroxy-L-proline:NAD+ 5-oxidoreductase (EC 1.5.1.2, 1.5.1.12), no gene assigned.
- NADP + trans-4-Hydroxy-L-proline ⇌ NADPH + H+ + 3-Hydroxy-L-1-pyrroline-5-carboxylate in the cytosol. trans-4-Hydroxy-L-proline:NADP+ 5-oxidoreductase (EC 1.5.1.2, 1.5.1.12), no gene assigned.
- D-Aspartate + 4-Hydroxy-2-oxoglutarate ⇌ Oxaloacetate + 4-Hydroxy-L-glutamate in the cytosol. D-Aspartate:2-oxoglutarate aminotransferase (EC 2.6.1.21), no gene assigned.

Subsystem: Arginine and proline metabolism